# Microbial metabolism in diverse environments - Nocardia tengchongensis (part 1 of 3)
KEGG pathway ntc01120
Organism: Nocardia tengchongensis (Prokaryotes > Bacteria > Actinomycetota > Nocardia)
The steps and any description are KEGG's general ones. This genome's genes are matched to them by orthology.
Class: Pathway map

[Methylcitrate cycle (module M00982, complete in this genome)]
(1) Oxaloacetate + Propanoyl-CoA <=> 2-Methylcitrate. Reaction R00931. No gene is listed for this step.
(2) 2-Methylcitrate <=> 2-Methyl-trans-aconitate. Reaction R11263. No gene is listed for this step.
(3) 2-Methyl-trans-aconitate <=> (Z)-But-2-ene-1,2,3-tricarboxylate. Reaction R11264. No gene is listed for this step.
- Alternative to steps 2-3: 2-Methylcitrate <=> (Z)-But-2-ene-1,2,3-tricarboxylate. 2-Methylcitrate <=> (Z)-But-2-ene-1,2,3-tricarboxylate + H2O (R04424, EC 4.2.1.79). Catalysed by 2-methylcitrate dehydratase: KHQ06_36295.
(4) (Z)-But-2-ene-1,2,3-tricarboxylate <=> (2S,3R)-3-Hydroxybutane-1,2,3-tricarboxylate. (2S,3R)-3-Hydroxybutane-1,2,3-tricarboxylate <=> (Z)-But-2-ene-1,2,3-tricarboxylate + H2O (R04425, EC 4.2.1.99). Catalysed by aconitate hydratase A / 2-methylisocitrate dehydratase: acnA (KHQ06_27030).
(5) (2S,3R)-3-Hydroxybutane-1,2,3-tricarboxylate <=> Succinate. (2S,3R)-3-Hydroxybutane-1,2,3-tricarboxylate <=> Pyruvate + Succinate (R00409, EC 4.1.3.30). Catalysed by isocitrate/methylisocitrate lyase: aceA (KHQ06_08795); methylisocitrate lyase: prpB (KHQ06_36290).
(6) Succinate <=> Fumarate. Quinone + Succinate <=> Hydroquinone + Fumarate (R02164, EC 1.3.5.1). Catalysed by succinate dehydrogenase flavoprotein subunit: KHQ06_00765, KHQ06_05465, KHQ06_13685; succinate dehydrogenase iron-sulfur subunit: KHQ06_00770, KHQ06_05470; succinate dehydrogenase cytochrome b subunit: sdhC (KHQ06_00755); succinate dehydrogenase membrane anchor subunit: KHQ06_00760.
(7) Fumarate <=> (S)-Malate. (S)-Malate <=> Fumarate + H2O (R01082, EC 4.2.1.2). Catalysed by fumarate hydratase, class II: KHQ06_11820.
(8) (S)-Malate <=> Oxaloacetate. (S)-Malate + NAD+ <=> Oxaloacetate + NADH + H+ (R00342, EC 1.1.1.37). Catalysed by malate dehydrogenase: KHQ06_28850. Alternatively: (S)-Malate + Quinone <=> Oxaloacetate + Hydroquinone (R00361, EC 1.1.5.4). Catalysed by malate dehydrogenase (quinone): mqo (KHQ06_09615), mqo (KHQ06_26715), mqo (KHQ06_32870).

[Ectoine biosynthesis, aspartate => ectoine (module M00033, complete in this genome)]
(1) L-Aspartate <=> 4-Phospho-L-aspartate. ATP + L-Aspartate <=> ADP + 4-Phospho-L-aspartate (R00480, EC 2.7.2.4). Catalysed by aspartate kinase: KHQ06_07585.
(2) 4-Phospho-L-aspartate <=> L-Aspartate 4-semialdehyde. L-Aspartate 4-semialdehyde + Orthophosphate + NADP+ <=> 4-Phospho-L-aspartate + NADPH + H+ (R02291, EC 1.2.1.11). Catalysed by aspartate-semialdehyde dehydrogenase: KHQ06_07590.
(3) L-Aspartate 4-semialdehyde <=> L-2,4-Diaminobutanoate. L-Glutamate + L-Aspartate 4-semialdehyde <=> 2-Oxoglutarate + L-2,4-Diaminobutanoate (R06977, EC 2.6.1.76). Catalysed by diaminobutyrate-2-oxoglutarate transaminase: ectB (KHQ06_19515).
(4) L-2,4-Diaminobutanoate <=> N(gamma)-Acetyldiaminobutyrate. L-2,4-Diaminobutanoate + Acetyl-CoA <=> N(gamma)-Acetyldiaminobutyrate + CoA (R06978, EC 2.3.1.178). Catalysed by L-2,4-diaminobutyric acid acetyltransferase: ectA (KHQ06_19510).
(5) N(gamma)-Acetyldiaminobutyrate <=> Ectoine. N(gamma)-Acetyldiaminobutyrate <=> H2O + Ectoine (R06979, EC 4.2.1.108). Catalysed by L-ectoine synthase: KHQ06_19520.

[Pentose phosphate pathway, oxidative phase, glucose-6P => ribulose-5P (module M00006, complete in this genome)]
(1) beta-D-Glucose 6-phosphate <=> D-Glucono-1,5-lactone 6-phosphate. beta-D-Glucose 6-phosphate + NADP+ <=> D-Glucono-1,5-lactone 6-phosphate + NADPH + H+ (R02736, EC 1.1.1.363, 1.1.1.49). Catalysed by glucose-6-phosphate 1-dehydrogenase: KHQ06_28060. Alternatively: beta-D-Glucose 6-phosphate + NAD+ <=> D-Glucono-1,5-lactone 6-phosphate + NADH + H+ (R10907, EC 1.1.1.363). Catalysed by glucose-6-phosphate 1-dehydrogenase: KHQ06_28060.
(2) D-Glucono-1,5-lactone 6-phosphate <=> 6-Phospho-D-gluconate. D-Glucono-1,5-lactone 6-phosphate + H2O <=> 6-Phospho-D-gluconate (R02035, EC 3.1.1.31). Catalysed by 6-phosphogluconolactonase: pgl (KHQ06_28070).
(3) 6-Phospho-D-gluconate <=> D-Ribulose 5-phosphate. 6-Phospho-D-gluconate + NADP+ <=> D-Ribulose 5-phosphate + CO2 + NADPH + H+ (R01528, EC 1.1.1.44). Catalysed by 6-phosphogluconate dehydrogenase: gndA (KHQ06_16285), gnd (KHQ06_30615). Alternatively: 6-Phospho-D-gluconate + NAD+ <=> D-Ribulose 5-phosphate + CO2 + NADH + H+ (R10221, EC 1.1.1.343). Catalysed by 6-phosphogluconate dehydrogenase: gndA, gnd.

[Dissimilatory nitrate reduction, nitrate => ammonia (module M00530, complete in this genome)]
(1) Nitrate <=> Nitrite. Nitrite + Acceptor + H2O <=> Nitrate + Reduced acceptor (R00798, EC 1.7.99.-). Catalysed by nitrate reductase / nitrite oxidoreductase, alpha subunit: KHQ06_13290; nitrate reductase / nitrite oxidoreductase, beta subunit: narH (KHQ06_13285); nitrate reductase gamma subunit: narI (KHQ06_13270), KHQ06_20770. Alternatively: Nitrate + Hydroquinone <=> Nitrite + Quinone + H2O (R09497, EC 1.7.5.1). Catalysed by nitrate reductase / nitrite oxidoreductase, alpha subunit: KHQ06_13290; nitrate reductase / nitrite oxidoreductase, beta subunit: narH; nitrate reductase gamma subunit: narI, KHQ06_20770.
(2) Nitrite <=> Ammonia. Ammonia + 3 NAD+ + 2 H2O <=> Nitrite + 3 NADH + 3 H+ (R00787, EC 1.7.1.15). Catalysed by nitrite reductase (NADH) large subunit: nirB (KHQ06_13155); nitrite reductase (NADH) small subunit: nirD (KHQ06_13160).

[Reductive citrate cycle (Arnon-Buchanan cycle) (module M00173, partly present)]
(1) Acetyl-CoA <=> Pyruvate. 2 Reduced ferredoxin + Acetyl-CoA + CO2 + 2 H+ <=> 2 Oxidized ferredoxin + Pyruvate + CoA (R01196, EC 1.2.7.11). Catalysed by 2-oxoglutarate/2-oxoacid ferredoxin oxidoreductase subunit alpha: KHQ06_28800; 2-oxoglutarate/2-oxoacid ferredoxin oxidoreductase subunit beta: KHQ06_28795.
(2) Pyruvate <=> Phosphoenolpyruvate. ATP + Pyruvate + H2O <=> AMP + Phosphoenolpyruvate + Orthophosphate (R00199, EC 2.7.9.2). Catalysed by pyruvate, water dikinase: ppsA (KHQ06_22700). Alternatively: ATP + Pyruvate + Orthophosphate <=> AMP + Phosphoenolpyruvate + Diphosphate (R00206, EC 2.7.9.1). Catalysed by pyruvate, orthophosphate dikinase: KHQ06_35305.
(3) Phosphoenolpyruvate <=> Oxaloacetate. Orthophosphate + Oxaloacetate <=> H2O + Phosphoenolpyruvate + CO2 (R00345, EC 4.1.1.31). Catalysed by phosphoenolpyruvate carboxylase: ppc (KHQ06_30925).
(4) Oxaloacetate <=> (S)-Malate. Reaction R00342 (KHQ06_28850), as in step 8 of module M00982.
(5) (S)-Malate <=> Fumarate. Reaction R01082 (KHQ06_11820), as in step 7 of module M00982.
(6) Fumarate <=> Succinate. Reaction R02164 (KHQ06_00765, KHQ06_05465, KHQ06_13685, KHQ06_00770, KHQ06_05470, sdhC, KHQ06_00760), as in step 6 of module M00982.
(7) Succinate <=> Succinyl-CoA. ATP + Succinate + CoA <=> ADP + Orthophosphate + Succinyl-CoA (R00405, EC 6.2.1.5). Catalysed by succinyl-CoA synthetase alpha subunit: sucD (KHQ06_10310); succinyl-CoA synthetase beta subunit: sucC (KHQ06_10305).
(8) Succinyl-CoA <=> 2-Oxoglutarate. 2 Reduced ferredoxin + Succinyl-CoA + CO2 + 2 H+ <=> 2 Oxidized ferredoxin + 2-Oxoglutarate + CoA (R01197, EC 1.2.7.11, 1.2.7.3). Catalysed by 2-oxoglutarate/2-oxoacid ferredoxin oxidoreductase subunit alpha: KHQ06_28800; 2-oxoglutarate/2-oxoacid ferredoxin oxidoreductase subunit beta: KHQ06_28795.
(9) 2-Oxoglutarate <=> Isocitrate. Isocitrate + NADP+ <=> 2-Oxoglutarate + CO2 + NADPH + H+ (R00267, EC 1.1.1.42). Catalysed by isocitrate dehydrogenase: KHQ06_00925.
(10) Isocitrate <=> cis-Aconitate. Isocitrate <=> cis-Aconitate + H2O (R01900, EC 4.2.1.3). Catalysed by aconitate hydratase: acnA.
(11) cis-Aconitate <=> Citrate. Citrate <=> cis-Aconitate + H2O (R01325, EC 4.2.1.3). Catalysed by aconitate hydratase: acnA.
(12) Citrate <=> (3S)-Citryl-CoA. Reaction R01322. No gene is listed for this step.
(13) (3S)-Citryl-CoA <=> Oxaloacetate + Acetyl-CoA. Reaction R00354. No gene is listed for this step.

[Pentose phosphate pathway (Pentose phosphate cycle) (module M00004, partly present)]
(1) beta-D-Glucose 6-phosphate <=> D-Glucono-1,5-lactone 6-phosphate. Reaction R02736 (KHQ06_28060), as in step 1 of module M00006. Alternatively: Reaction R10907 (KHQ06_28060), as in step 1 of module M00006.
(2) D-Glucono-1,5-lactone 6-phosphate <=> 6-Phospho-D-gluconate. Reaction R02035 (pgl), as in step 2 of module M00006.
(3) 6-Phospho-D-gluconate <=> D-Ribulose 5-phosphate. Reaction R01528 (gndA, gnd), as in step 3 of module M00006. Alternatively: Reaction R10221 (gndA, gnd), as in step 3 of module M00006.
(4) D-Ribulose 5-phosphate <=> D-Xylulose 5-phosphate (R01529, EC 5.1.3.1). Catalysed by ribulose-phosphate 3-epimerase: rpe (KHQ06_28450).
(5) From the product of step 3: D-Ribulose 5-phosphate <=> D-Ribose 5-phosphate. D-Ribose 5-phosphate <=> D-Ribulose 5-phosphate (R01056, EC 5.3.1.6). Catalysed by ribose 5-phosphate isomerase B: KHQ06_35760.
(6) D-Ribose 5-phosphate + D-Xylulose 5-phosphate <=> Sedoheptulose 7-phosphate + D-Glyceraldehyde 3-phosphate. Reaction R01641. No gene is listed for this step.
(7) Sedoheptulose 7-phosphate + D-Glyceraldehyde 3-phosphate <=> D-Erythrose 4-phosphate + D-Fructose 6-phosphate (R08575, EC 2.2.1.2). Catalysed by transaldolase: tal (KHQ06_28055), tal (KHQ06_30630).
(8) D-Erythrose 4-phosphate + D-Xylulose 5-phosphate <=> D-Fructose 6-phosphate + D-Glyceraldehyde 3-phosphate. Reaction R01067. No gene is listed for this step.
(9) D-Fructose 6-phosphate <=> alpha-D-Glucose 6-phosphate. alpha-D-Glucose 6-phosphate <=> D-Fructose 6-phosphate (R13199, EC 5.3.1.9). Catalysed by glucose-6-phosphate isomerase: pgi (KHQ06_30625).
(10) alpha-D-Glucose 6-phosphate <=> beta-D-Glucose 6-phosphate (R02739, EC 5.3.1.9). Catalysed by glucose-6-phosphate isomerase: pgi.

[Reductive pentose phosphate cycle (Calvin cycle) (module M00165, partly present)]
(1) CO2 + D-Ribulose 1,5-bisphosphate <=> 3-Phospho-D-glycerate. D-Ribulose 1,5-bisphosphate + CO2 + H2O <=> 2 3-Phospho-D-glycerate (R00024, EC 4.1.1.39). Catalysed by ribulose-bisphosphate carboxylase large chain: KHQ06_22930; ribulose-bisphosphate carboxylase small chain: KHQ06_22935.
(2) 3-Phospho-D-glycerate <=> 3-Phospho-D-glyceroyl phosphate. Reaction R01512. No gene is listed for this step.
(3) 3-Phospho-D-glyceroyl phosphate <=> D-Glyceraldehyde 3-phosphate. D-Glyceraldehyde 3-phosphate + Orthophosphate + NAD+ <=> 3-Phospho-D-glyceroyl phosphate + NADH + H+ (R01061, EC 1.2.1.12). Catalysed by glyceraldehyde 3-phosphate dehydrogenase (phosphorylating): KHQ06_16235, gap (KHQ06_28365).
(4) D-Glyceraldehyde 3-phosphate <=> Glycerone phosphate. Reaction R01015. No gene is listed for this step.
(5) D-Glyceraldehyde 3-phosphate + Glycerone phosphate <=> D-Fructose 1,6-bisphosphate. D-Fructose 1,6-bisphosphate <=> Glycerone phosphate + D-Glyceraldehyde 3-phosphate (R01068, EC 4.1.2.13). Catalysed by fructose-bisphosphate aldolase, class II: fbaA (KHQ06_04420).
(6) D-Fructose 1,6-bisphosphate <=> D-Fructose 6-phosphate. D-Fructose 1,6-bisphosphate + H2O <=> D-Fructose 6-phosphate + Orthophosphate (R00762, EC 3.1.3.11). Catalysed by fructose-1,6-bisphosphatase II: glpX (KHQ06_11825); fructose-1,6-bisphosphatase I: KHQ06_22945.
(7) D-Fructose 6-phosphate + D-Glyceraldehyde 3-phosphate <=> D-Erythrose 4-phosphate + D-Xylulose 5-phosphate. Reaction R01067. No gene is listed for this step.
(8) D-Erythrose 4-phosphate + Glycerone phosphate <=> Sedoheptulose 1,7-bisphosphate. Sedoheptulose 1,7-bisphosphate <=> Glycerone phosphate + D-Erythrose 4-phosphate (R01829, EC 4.1.2.13). Catalysed by fructose-bisphosphate aldolase, class II: fbaA.
(9) From the product of step 7: D-Erythrose 4-phosphate + D-Fructose 6-phosphate <=> Sedoheptulose 7-phosphate + D-Glyceraldehyde 3-phosphate. Reaction R08575 (tal), as in step 7 of module M00004.
(10) From the product of step 8: Sedoheptulose 1,7-bisphosphate <=> Sedoheptulose 7-phosphate. Reaction R01845. No gene is listed for this step.
(11) Sedoheptulose 7-phosphate + D-Glyceraldehyde 3-phosphate <=> D-Ribose 5-phosphate + D-Xylulose 5-phosphate. Reaction R01641. No gene is listed for this step.
(12) D-Ribose 5-phosphate <=> D-Ribulose 5-phosphate. Reaction R01056 (KHQ06_35760), as in step 5 of module M00004.
(13) From the product of step 11: D-Xylulose 5-phosphate <=> D-Ribulose 5-phosphate. Reaction R01529 (rpe), as in step 4 of module M00004.
(14) D-Ribulose 5-phosphate <=> D-Ribulose 1,5-bisphosphate. ATP + D-Ribulose 5-phosphate <=> ADP + D-Ribulose 1,5-bisphosphate (R01523, EC 2.7.1.19). Catalysed by phosphoribulokinase: KHQ06_22950.

[F420 biosynthesis, archaea (module M00378, partly present)]
(1) 5-Amino-6-(1-D-ribitylamino)uracil <=> 5-Amino-5-(4-hydroxybenzyl)-6-(D-ribitylimino)-5,6-dihydrouracil. 5-Amino-6-(1-D-ribitylamino)uracil + L-Tyrosine + S-Adenosyl-L-methionine <=> 5-Amino-5-(4-hydroxybenzyl)-6-(D-ribitylimino)-5,6-dihydrouracil + Iminoglycine + L-Methionine + 5'-Deoxyadenosine (R12161, EC 2.5.1.147). Catalysed by FO synthase: cofG (KHQ06_12095).
(2) 5-Amino-5-(4-hydroxybenzyl)-6-(D-ribitylimino)-5,6-dihydrouracil <=> 7,8-Didemethyl-8-hydroxy-5-deazariboflavin. 5-Amino-5-(4-hydroxybenzyl)-6-(D-ribitylimino)-5,6-dihydrouracil + S-Adenosyl-L-methionine <=> 7,8-Didemethyl-8-hydroxy-5-deazariboflavin + Ammonia + L-Methionine + 5'-Deoxyadenosine (R12162, EC 4.3.1.32). Catalysed by FO synthase: cofG.
(3) New starting compound: (2S)-2-Phospholactate <=> (2S)-Lactyl-2-diphospho-5'-guanosine. (2S)-2-Phospholactate + GTP <=> (2S)-Lactyl-2-diphospho-5'-guanosine + Diphosphate (R09397, EC 2.7.7.68). Catalysed by 2-phospho-L-lactate/phosphoenolpyruvate guanylyltransferase: cofC (KHQ06_34075).
(4) (2S)-Lactyl-2-diphospho-5'-guanosine + 7,8-Didemethyl-8-hydroxy-5-deazariboflavin <=> Coenzyme F420-0. 7,8-Didemethyl-8-hydroxy-5-deazariboflavin + (2S)-Lactyl-2-diphospho-5'-guanosine <=> Coenzyme F420-0 + GMP (R09398, EC 2.7.8.28). Catalysed by LPPG:FO 2-phospho-L-lactate transferase: KHQ06_12815.
(5) Coenzyme F420-0 <=> Coenzyme F420-1. Coenzyme F420-0 + GTP + L-Glutamate <=> Coenzyme F420-1 + GDP + Orthophosphate (R09399, EC 6.3.2.31). Catalysed by dehydro coenzyme F420 reductase / coenzyme F420-0:L-glutamate ligase / coenzyme F420-1:gamma-L-glutamate ligase: KHQ06_12820.
(6) Coenzyme F420-1 <=> Coenzyme F420. Coenzyme F420-1 + GTP + L-Glutamate <=> Coenzyme F420 + GDP + Orthophosphate (R09400, EC 6.3.2.34). Catalysed by dehydro coenzyme F420 reductase / coenzyme F420-0:L-glutamate ligase / coenzyme F420-1:gamma-L-glutamate ligase: KHQ06_12820.

[Trans-cinnamate degradation, trans-cinnamate => acetyl-CoA (module M00545, partly present)]
(1) trans-Cinnamate <=> cis-3-(3-Carboxyethenyl)-3,5-cyclohexadiene-1,2-diol. trans-Cinnamate + Oxygen + NADH + H+ <=> cis-3-(3-Carboxyethenyl)-3,5-cyclohexadiene-1,2-diol + NAD+ (R06783, EC 1.14.12.19). Catalysed by 3-phenylpropionate/trans-cinnamate dioxygenase ferredoxin reductase component: KHQ06_35775.
(2) cis-3-(3-Carboxyethenyl)-3,5-cyclohexadiene-1,2-diol <=> trans-2,3-Dihydroxycinnamate. Reaction R06785. No gene is listed for this step.
(3) From the substrate of step 1: trans-Cinnamate => trans-3-Hydroxycinnamate. Reaction R06781. No gene is listed for this step.
(4) trans-3-Hydroxycinnamate <=> trans-2,3-Dihydroxycinnamate. trans-3-Hydroxycinnamate + Oxygen + NADH + H+ <=> trans-2,3-Dihydroxycinnamate + H2O + NAD+ (R06787, EC 1.14.13.127). Catalysed by 3-(3-hydroxy-phenyl)propionate hydroxylase: KHQ06_24015, KHQ06_24265.
(5) trans-2,3-Dihydroxycinnamate <=> 2-Hydroxy-6-ketononatrienedioate. Reaction R06788. No gene is listed for this step.
(6) 2-Hydroxy-6-ketononatrienedioate <=> 2-Hydroxy-2,4-pentadienoate. Reaction R06789. No gene is listed for this step.
(7) 2-Hydroxy-2,4-pentadienoate <=> 4-Hydroxy-2-oxopentanoate. 2-Hydroxy-2,4-pentadienoate + H2O <=> 4-Hydroxy-2-oxopentanoate (R02601, EC 4.2.1.80). Catalysed by 2-keto-4-pentenoate hydratase: KHQ06_03705.
(8) 4-Hydroxy-2-oxopentanoate <=> Acetaldehyde. Acetaldehyde + Pyruvate <=> 4-Hydroxy-2-oxopentanoate (R00750, EC 4.1.3.39). Catalysed by 4-hydroxy 2-oxovalerate aldolase: dmpG (KHQ06_03695), dmpG (KHQ06_23930).
(9) Acetaldehyde <=> Acetyl-CoA. Acetaldehyde + CoA + NAD+ <=> Acetyl-CoA + NADH + H+ (R00228, EC 1.2.1.10). Catalysed by acetaldehyde dehydrogenase: KHQ06_03700, KHQ06_23925.

[Assimilatory sulfate reduction, sulfate => H2S (module M00176, partly present)]
(1) Sulfate <=> Adenylyl sulfate. ATP + Sulfate <=> Diphosphate + Adenylyl sulfate (R00529, EC 2.7.7.4). Catalysed by sulfate adenylyltransferase subunit 1: KHQ06_15280; sulfate adenylyltransferase subunit 2: KHQ06_15285, cysD (KHQ06_17125).
(2) Adenylyl sulfate <=> 3'-Phosphoadenylyl sulfate. Reaction R00509. No gene is listed for this step.
(3) 3'-Phosphoadenylyl sulfate <=> Sulfite. Thioredoxin + 3'-Phosphoadenylyl sulfate <=> Thioredoxin disulfide + Sulfite + Adenosine 3',5'-bisphosphate (R02021, EC 1.8.4.8). Catalysed by phosphoadenosine phosphosulfate reductase: KHQ06_15290.
(4) Sulfite <=> Hydrogen sulfide. Hydrogen sulfide + 3 NADP+ + 3 H2O <=> Sulfite + 3 NADPH + 3 H+ (R00858, EC 1.8.1.2). Catalysed by sulfite reductase (NADPH) flavoprotein alpha-component: KHQ06_09385. Alternatively: Hydrogen sulfide + 6 Oxidized ferredoxin + 3 H2O <=> Sulfite + 6 Reduced ferredoxin + 6 H+ (R00859, EC 1.8.7.1). Catalysed by sulfite reductase (ferredoxin): KHQ06_15295.

[Lysine degradation, bacteria, L-lysine => succinate (module M00956, partly present)]
(1) L-Lysine <=> Cadaverine. Reaction R00462. No gene is listed for this step.
(2) Cadaverine <=> 5-Aminopentanal. Reaction R12214. No gene is listed for this step.
(3) 5-Aminopentanal <=> 5-Aminopentanoate. 5-Aminopentanal + NAD+ + H2O <=> 5-Aminopentanoate + NADH + H+ (R12215, EC 1.2.1.19). Catalysed by aminobutyraldehyde dehydrogenase: KHQ06_23795.
(4) 5-Aminopentanoate <=> 5-Oxopentanoate. 5-Aminopentanoate + 2-Oxoglutarate <=> 5-Oxopentanoate + L-Glutamate (R02274, EC 2.6.1.48). Catalysed by 4-aminobutyrate aminotransferase / (S)-3-amino-2-methylpropionate transaminase / 5-aminovalerate transaminase: gabT (KHQ06_29830).
(5) 5-Oxopentanoate <=> Glutarate. 5-Oxopentanoate + NAD+ + H2O <=> Glutarate + NADH + H+ (R02401, EC 1.2.1.20). Catalysed by succinate-semialdehyde dehydrogenase / glutarate-semialdehyde dehydrogenase: KHQ06_07795, KHQ06_10290, KHQ06_23120.
(6) Glutarate + 2-Oxoglutarate <=> (S)-2-Hydroxyglutarate + Succinate. Reaction R12216. No gene is listed for this step.
(7) (S)-2-Hydroxyglutarate <=> 2-Oxoglutarate. (S)-2-Hydroxyglutarate + Quinone <=> 2-Oxoglutarate + Hydroquinone (R12217, EC 1.1.5.13). Catalysed by (S)-2-hydroxyglutarate dehydrogenase: lhgO (KHQ06_05680).

[Further reactions]
- Acetyl-CoA <=> Malonyl-CoA. ATP + Acetyl-CoA + HCO3- <=> ADP + Orthophosphate + Malonyl-CoA (R00742, EC 6.4.1.2). Catalysed by acetyl-CoA carboxylase, biotin carboxylase subunit: KHQ06_27380; acetyl-CoA carboxylase biotin carboxyl carrier protein: KHQ06_27385; acetyl-CoA/propionyl-CoA/long-chain acyl-CoA carboxylase, biotin carboxylase, biotin carboxyl carrier protein: KHQ06_00560, KHQ06_30060; acetyl-CoA/propionyl-CoA carboxylase carboxyl transferase subunit: KHQ06_15835.
- 3-Hydroxypropionyl-CoA <=> Propenoyl-CoA. 3-Hydroxypropionyl-CoA <=> Propenoyl-CoA + H2O (R03045, EC 4.2.1.17). Catalysed by enoyl-CoA hydratase: KHQ06_00230, KHQ06_34705; 3-hydroxyacyl-CoA dehydrogenase / enoyl-CoA hydratase / 3-hydroxybutyryl-CoA epimerase: KHQ06_07385.
- Propanoyl-CoA <=> (S)-Methylmalonyl-CoA. ATP + Propanoyl-CoA + HCO3- <=> ADP + Orthophosphate + (S)-Methylmalonyl-CoA (R01859, EC 6.4.1.3). Catalysed by acetyl-CoA/propionyl-CoA/long-chain acyl-CoA carboxylase, biotin carboxylase, biotin carboxyl carrier protein: KHQ06_00560, KHQ06_30060; acetyl-CoA/propionyl-CoA carboxylase carboxyl transferase subunit: KHQ06_15835; propionyl-CoA/long-chain acyl-CoA carboxylase carboxyl transferase subunit: KHQ06_00585.
- (S)-Methylmalonyl-CoA <=> (R)-Methylmalonyl-CoA. (R)-Methylmalonyl-CoA <=> (S)-Methylmalonyl-CoA (R02765, EC 5.1.99.1). Catalysed by methylmalonyl-CoA/ethylmalonyl-CoA epimerase: mce (KHQ06_37960).
- (R)-Methylmalonyl-CoA <=> Succinyl-CoA (R00833, EC 5.4.99.2). Catalysed by methylmalonyl-CoA mutase: scpA (KHQ06_26505).
- Crotonoyl-CoA <=> (S)-3-Hydroxybutanoyl-CoA. (S)-3-Hydroxybutanoyl-CoA <=> Crotonoyl-CoA + H2O (R03026, EC 4.2.1.17). Catalysed by enoyl-CoA hydratase: KHQ06_00230, KHQ06_34705; 3-hydroxyacyl-CoA dehydrogenase / enoyl-CoA hydratase / 3-hydroxybutyryl-CoA epimerase: KHQ06_07385.
- (S)-3-Hydroxybutanoyl-CoA <=> Acetoacetyl-CoA. (S)-3-Hydroxybutanoyl-CoA + NAD+ <=> Acetoacetyl-CoA + NADH + H+ (R01975, EC 1.1.1.35). Catalysed by 3-hydroxyacyl-CoA dehydrogenase / enoyl-CoA hydratase / 3-hydroxybutyryl-CoA epimerase: KHQ06_07385.
- Acetoacetyl-CoA <=> Acetyl-CoA. 2 Acetyl-CoA <=> CoA + Acetoacetyl-CoA (R00238, EC 2.3.1.16, 2.3.1.9). Catalysed by acetyl-CoA C-acetyltransferase: KHQ06_03455, KHQ06_03555, KHQ06_04795, KHQ06_05455, KHQ06_07380, KHQ06_11515, KHQ06_37955; acetyl-CoA acyltransferase: KHQ06_00890, KHQ06_05140, KHQ06_12910, KHQ06_22965.
- 2-Hydroxymuconate <=> gamma-Oxalocrotonate (R03966, EC 5.3.2.6). Catalysed by 4-oxalocrotonate tautomerase: KHQ06_04245, KHQ06_11330.
- 2-Hydroxymuconate semialdehyde <=> 2-Hydroxy-2,4-pentadienoate. 2-Hydroxy-2,4-pentadienoate + Formate <=> 2-Hydroxymuconate semialdehyde + H2O (R02604, EC 3.7.1.9). Catalysed by 2-hydroxymuconate-semialdehyde hydrolase: KHQ06_23915.
- 2-Hydroxy-5-methyl-cis,cis-muconate <=> 2-Oxo-5-methyl-cis-muconate (R05389, EC 5.3.2.6). Catalysed by 4-oxalocrotonate tautomerase: KHQ06_04245, KHQ06_11330.
- 2-Hydroxy-5-methyl-cis,cis-muconic semialdehyde <=> 2-Hydroxy-cis-hex-2,4-dienoate. 2-Hydroxy-5-methyl-cis,cis-muconic semialdehyde + H2O <=> Formate + 2-Hydroxy-cis-hex-2,4-dienoate (R05865, EC 3.7.1.9). Catalysed by 2-hydroxymuconate-semialdehyde hydrolase: KHQ06_23915.
- (2S)-Ethylmalonyl-CoA <=> (2R)-Ethylmalonyl-CoA (R09979, EC 5.1.99.1). Catalysed by methylmalonyl-CoA/ethylmalonyl-CoA epimerase: mce.
- Oxaloacetate + Acetyl-CoA <=> Citrate. Citrate + CoA <=> Acetyl-CoA + H2O + Oxaloacetate (R00351, EC 2.3.3.1). Catalysed by citrate synthase: KHQ06_02755, KHQ06_02770, KHQ06_36285.
- Isocitrate <=> Oxalosuccinate. Isocitrate + NADP+ <=> Oxalosuccinate + NADPH + H+ (R01899, EC 1.1.1.42). Catalysed by isocitrate dehydrogenase: KHQ06_00925.
- Oxalosuccinate <=> 2-Oxoglutarate. Oxalosuccinate <=> 2-Oxoglutarate + CO2 (R00268, EC 1.1.1.42). Catalysed by isocitrate dehydrogenase: KHQ06_00925.
- 2-Oxoglutarate <=> L-Glutamate. L-Glutamate + NADP+ + H2O <=> 2-Oxoglutarate + Ammonia + NADPH + H+ (R00248, EC 1.4.1.13). Catalysed by glutamate synthase (NADPH) large chain: gltB (KHQ06_06155); glutamate synthase (NADPH) small chain: KHQ06_06160.
- Glutaryl-CoA <=> Crotonoyl-CoA. Glutaryl-CoA + Electron-transferring flavoprotein <=> Crotonoyl-CoA + Reduced electron-transferring flavoprotein + CO2 (R02488, EC 1.3.8.6). Catalysed by glutaryl-CoA dehydrogenase: KHQ06_11555.
- L-2-Aminoadipate 6-semialdehyde <=> L-2-Aminoadipate (R13037). Catalysed by L-aminoadipate-semialdehyde dehydrogenase: KHQ06_00605.
- Glycine <=> L-Serine. 5,10-Methylenetetrahydrofolate + Glycine + H2O <=> Tetrahydrofolate + L-Serine (R00945, EC 2.1.2.1). Catalysed by glycine hydroxymethyltransferase: KHQ06_11765.
- D-Glycerate <=> 2-Phospho-D-glycerate. D-Glycerate + ATP <=> 2-Phospho-D-glycerate + ADP (R08572, EC 2.7.1.165). Catalysed by glycerate 2-kinase: KHQ06_04990.
- 4-Methylbenzyl alcohol <=> p-Tolualdehyde. 4-Methylbenzyl alcohol + NAD+ <=> p-Tolualdehyde + NADH + H+ (R05282, EC 1.1.1.90). Catalysed by aryl-alcohol dehydrogenase: KHQ06_00030.
- 2-Methylbenzyl alcohol <=> 2-Methylbenzaldehyde. 2-Methylbenzyl alcohol + NAD+ <=> 2-Methylbenzaldehyde + NADH + H+ (R05348, EC 1.1.1.90). Catalysed by aryl-alcohol dehydrogenase: KHQ06_00030.
- 3-Methylbenzyl alcohol <=> 3-Methylbenzaldehyde. 3-Methylbenzyl alcohol + NAD+ <=> 3-Methylbenzaldehyde + NADH + H+ (R05347, EC 1.1.1.90). Catalysed by aryl-alcohol dehydrogenase: KHQ06_00030.
